One subsystem of AGORA2 Bacillus cereus BAG4X12 1, a genome-scale metabolic model of Bacillus cereus BAG4X12 1, version 2.01: 25 reactions and 29 genes.

reaction | equation | compartment | EC | gene rule | PMID
aconitase (half-reaction A, Citrate hydro-lyase) | Citrate <=> cis-Aconitate + Water | cytosol | 4.2.1.3 | (IE9_RS16730 or WP_000238558.1) and IE9_RS16730 | -
aconitase (half-reaction B, Isocitrate hydro-lyase) | cis-Aconitate + Water <=> Isocitrate | cytosol | 4.2.1.3 | IE9_RS16730 and (IE9_RS16730 or WP_000238558.1) | -
isocitrate dehydrogenase NAD irreversible | Isocitrate + Nicotinamide adenine dinucleotide => 2-Oxoglutarate + Carbon dioxide + Nicotinamide adenine dinucleotide - reduced | cytosol | - | - | -
2-oxoglutarate synthase (rev) | Carbon dioxide + Reduced ferredoxin + Succinyl-CoA <=> 2-Oxoglutarate + Coenzyme A + Oxidized ferredoxin + proton | cytosol | 1.2.7.3 | 1053186.3.3466_14.peg | -
2-oxoglutarate dehydrogenase | 2-Oxoglutarate + proton + Thiamine diphosphate => 3-Carboxy-1-hydroxypropyl-ThPP + Carbon dioxide | cytosol | 1.2.4.2 | 1053186.3.1041_12.peg or 1053186.3.1042_11.peg | -
3-Carboxy-1-hydroxypropyl-ThPP:lipoamide | 3-Carboxy-1-hydroxypropyl-ThPP + lipoamide <=> S-Succinyldihydrolipoamide + Thiamine diphosphate | cytosol | 1.2.4.2 | 1053186.3.1041_12.peg or 1053186.3.1042_11.peg | -
Isocitrate Dehydrogenase (NADP) | Isocitrate + Nicotinamide adenine dinucleotide phosphate => 2-Oxoglutarate + Carbon dioxide + Nicotinamide adenine dinucleotide phosphate - reduced | cytosol | 1.1.1.42 | 1053186.3.4277_7.peg | -
Isocitrate lyase | Isocitrate => glyoxylate + Succinate | cytosol | 4.1.3.1 | 1053186.3.906_41.peg | -
succinate dehydrogenase | Flavin adenine dinucleotide oxidized + Succinate => Flavin adenine dinucleotide reduced + Fumarate | cytosol | - | (IE9_RS21205 or WP_001053553.1) and IE9_RS21195 and (IE9_RS21200 or WP_000676750.1) | -
fumarate reductase | Fumarate + Ubiquinol-8 => Ubiquinone-8 + Succinate | cytosol | 1.3.99.1 | - | -
succinate dehydrogenase (irreversible) | Ubiquinone-8 + Succinate => Fumarate + Ubiquinol-8 | cytosol | 1.3.5.2 | 1053186.3.4197_28.peg or 1053186.3.4198_27.peg or 1053186.3.4199_32.peg | -
Fumarase | Fumarate + Water <=> L-malate | cytosol | 4.2.1.2 | 1053186.3.1493_36.peg or 1053186.3.266_34.peg | -
(S)-Malate:FAD oxidoreductase, irreversible | Flavin adenine dinucleotide oxidized + L-malate => Flavin adenine dinucleotide reduced + Oxaloacetate | cytosol | - | WP_000069138.1 or IE9_RS13655 | -
Malate Dehydrogenase | L-malate + Nicotinamide adenine dinucleotide <=> proton + Nicotinamide adenine dinucleotide - reduced + Oxaloacetate | cytosol | 1.1.1.299, 1.1.1.37 | 1053186.3.4276_38.peg | -
ITP oxaloacetate carboxy lyase adding ITP phosphoenolpyruvate forming, irreversible | ITP(3-) + Oxaloacetate => Carbon dioxide + IDP(3-) + Phosphoenolpyruvate | cytosol | - | IE9_RS17990 or WP_000911749.1 | -
Oxaloacetate synthase, reversible | Citrate + Coenzyme A + proton <=> Acetyl-CoA + Water + Oxaloacetate | cytosol | 2.3.3.1, 2.3.3.3, 4.1.3.7 | 1053186.3.4278.peg | -
phosphoenolpyruvate carboxykinase | ATP + Oxaloacetate => ADP + Carbon dioxide + Phosphoenolpyruvate | cytosol | 4.1.1.49 | IE9_RS22505 | -
Malate dehydrogenase (ubiquinone 8 as acceptor) | L-malate + Ubiquinone-8 => Oxaloacetate + Ubiquinol-8 | cytosol | 1.1.5.4 | 1053186.3.2686_40.peg | -
Malate dehydrogenase (menaquinone 8 as acceptor) | L-malate + Menaquinone 8 => Menaquinol 8 + Oxaloacetate | cytosol | 1.1.5.4 | 1053186.3.2686_40.peg | -
malic enzyme (NAD) | L-malate + Nicotinamide adenine dinucleotide => Carbon dioxide + Nicotinamide adenine dinucleotide - reduced + Pyruvate | cytosol | 1.1.1.38 | IE9_RS07945 or WP_002098584.1 | -
succinate dehydrogenase (irreversible) (menaquinone8) | Menaquinone 8 + Succinate => Fumarate + Menaquinol 8 | cytosol | - | 1053186.3.4197_28.peg or 1053186.3.4198_27.peg or 1053186.3.4199_32.peg | -
succinyl-CoA synthetase (ADP-forming) | ATP + Coenzyme A + Succinate <=> ADP + hydrogenphosphate + Succinyl-CoA | cytosol | 6.2.1.5 | 1053186.3.3528_20.peg or 1053186.3.3529_21.peg | -
succinyl-CoA:enzyme N6-(dihydrolipoyl)lysine S-succinyltransferase, irreversible | dihydrolipoamide + Succinyl-CoA => S-Succinyldihydrolipoamide + Coenzyme A | cytosol | - | 1053186.3.1041_12.peg or 1053186.3.1042_11.peg | -
Citrate Lyase | Citrate => Acetate + Oxaloacetate | cytosol | 4.1.3.6 | - | -
succinate dehyrdogenase | Flavin adenine dinucleotide reduced + Ubiquinone-8 <=> Flavin adenine dinucleotide oxidized + Ubiquinol-8 | cytosol | 1.3.99.1 | (IE9_RS21195 and (WP_000676750.1 or IE9_RS21200)) or (WP_001053553.1 or IE9_RS21205) | -

Genes: 1053186.3.1041_12.peg, 1053186.3.1042_11.peg, IE9_RS16730, WP_000238558.1, 1053186.3.1493_36.peg, 1053186.3.266_34.peg, 1053186.3.4277_7.peg, 1053186.3.906_41.peg, WP_000069138.1, IE9_RS13655, 1053186.3.4276_38.peg, 1053186.3.2686_40.peg, IE9_RS07945, WP_002098584.1, IE9_RS17990, WP_000911749.1, 1053186.3.4278.peg, 1053186.3.3466_14.peg, IE9_RS22505, IE9_RS21205, WP_001053553.1, IE9_RS21195, IE9_RS21200, WP_000676750.1, 1053186.3.4197_28.peg, 1053186.3.4198_27.peg, 1053186.3.4199_32.peg, 1053186.3.3528_20.peg, 1053186.3.3529_21.peg

Subsystem: Citric acid cycle